halo_metacyc_kegg (Halo-GEM): L-lysine biosynthesis I
Organism: an organism that the file does not name
9 reactions and 10 genes.

- ATP + L-aspartate → ADP + L-aspartyl-4-phosphate in the system. aspartokinase;aspartate kinase I;aspartate kinase II;aspartate kinase III (EC 2.7.2.4), encoded by TD01GL000741.
- L-aspartate 4-semialdehyde + NADP+ + phosphate ⇌ L-aspartyl-4-phosphate + NADPH + H+ in the system. aspartate-semialdehyde dehydrogenase;aspartate semialdehyde dehydrogenase;aspartate-beta-semialdehyde dehydrogenase (EC 1.2.1.11), encoded by TD01GL001630.
- L-aspartate 4-semialdehyde + pyruvate → (2S,4S)-4-hydroxy-2,3,4,5-tetrahydrodipicolinate + H+ + H2O in the system. 4-hydroxy-tetrahydrodipicolinate synthase;dihydrodipicolinate synthase (EC 4.3.3.7), encoded by TD01GL003087. PMID 20503968.
- (2S,4S)-4-hydroxy-2,3,4,5-tetrahydrodipicolinate + NADH-P-OR-NOP + H+ → (S)-2,3,4,5-tetrahydrodipicolinate + NAD(P)+ + H2O in the system. 4-hydroxy-tetrahydrodipicolinate reductase (EC 1.17.1.8), encoded by TD01GL000345. PMID 4378965.
- (S)-2,3,4,5-tetrahydrodipicolinate + succinyl-CoA + H2O → CoA + N-succinyl-2-amino-6-ketopimelate in the system. tetrahydrodipicolinate succinylase (EC 2.3.1.117), encoded by TD01GL000518.
- L-glutamate + N-succinyl-2-amino-6-ketopimelate → 2-oxoglutarate + N-succinyl-L,L-2,6-diaminopimelate in the system. N-succinyldiaminopimelate-aminotransferase;N-succinyldiaminopimelate aminotransferase (EC 2.6.1.17), encoded by TD01GL000520 or TD01GL002006.
- N-succinyl-L,L-2,6-diaminopimelate + H2O → L,L-diaminopimelate + succinate in the system. succinyl-diaminopimelate desuccinylase;N-succinyl-L,L-diaminopimelate desuccinylase (EC 3.5.1.18), encoded by TD01GL000517.
- L,L-diaminopimelate ⇌ meso-diaminopimelate in the system. diaminopimelate epimerase (EC 5.1.1.7), encoded by TD01GL003702.
- meso-diaminopimelate + H+ → CO2 + L-lysine in the system. diaminopimelate decarboxylase (EC 4.1.1.20), encoded by TD01GL003703.